Organism: Bos taurus
Category: Metabolic
Propagated by homology from PW035771

## Reactions among these elements
1. Dihydroxyacetone phosphate + NADH => Glycerol 3-phosphate + NAD; catalyst: Glycerol-3-phosphate dehydrogenase [NAD(+)], cytoplasmic (GPD1)
2. Meadoyl-CoA + Glycerol 3-phosphate => Coenzyme A + LysoPA(20:3(5Z,8Z,11Z)/0:0); catalyst: Glycerol-3-phosphate acyltransferase (GNPAT)
3. LysoPA(20:3(5Z,8Z,11Z)/0:0) + cis-Vaccenoyl-CoA => Coenzyme A + PA(20:3(5Z,8Z,11Z)/18:1(11Z)); catalyst: 1-Acyl-sn-glycerol-3-phosphate acyltransferase
4. PA(20:3(5Z,8Z,11Z)/18:1(11Z)) + Water => DG(20:3(5Z,8Z,11Z)/18:1(11Z)/0:0) + Phosphate; catalyst: Phosphatidate phosphatase
5. DG(20:3(5Z,8Z,11Z)/18:1(11Z)/0:0) + Dihomo-γ-Linolenoyl-CoA => TG(20:3(5Z,8Z,11Z)/18:1(11Z)/20:3(8Z,11Z,14Z)) + Coenzyme A; catalyst: Diacylglycerol O-acyltransferase

## Proteins
Glycerol-3-phosphate dehydrogenase [NAD(+)], cytoplasmic (GPD1, Q5EA88)

## Metabolites
cis-Vaccenoyl-CoA; Coenzyme A; DG(20:3(5Z,8Z,11Z)/18:1(11Z)/0:0); Dihomo-γ-Linolenoyl-CoA; Dihydroxyacetone phosphate; Glycerol 3-phosphate; Hydrogen Ion; LysoPA(20:3(5Z,8Z,11Z)/0:0); Meadoyl-CoA; NAD; NADH; PA(20:3(5Z,8Z,11Z)/18:1(11Z)); Phosphate; TG(20:3(5Z,8Z,11Z)/18:1(11Z)/20:3(8Z,11Z,14Z)); Water

## Summary
A triglyceride (TG, triacylglycerol, TAG, or triacylglyceride) is an ester derived from glycerol and three fatty acids. Triglycerides are the main constituents of body fat in humans and other animals, as well as vegetable fat. They are also present in the blood to enable the bidirectional transference of adipose fat and blood glucose from the liver, and are a major component of human skin oils. (Wikipedia) De novo biosynthesis of triglycerides is also known as the phosphatidic acid pathway, and it is mainly associated with the liver and adipose tissue. All membrane-localized enzymes are coloured dark green in the image. First, dihydroxyacetone phosphate (or glycerone phosphate) from glycolysis is used by the cytosolic enzyme glycerol-3-phosphate dehydrogenase [NAD(+)] to synthesize sn-glycerol 3-phosphate. Second, the mitochondrial outer membrane enzyme glycerol-3-phosphate acyltransferase esterifies an acyl-group to the sn-1 position of sn-glycerol 3-phosphate to form 1-acyl-sn-glycerol 3-phosphate (lysophosphatidic acid or LPA). The next three steps are localized to the endoplasmic reticulum membrane. The enzyme 1-acyl-sn-glycerol-3-phosphate acyltransferase converts LPA into phosphatidic acid (1,2-diacyl-sn-glycerol 3-phosphate) by esterifying an acyl-group to the sn-2 position of the glycerol backbone. Next, magnesium-dependent phosphatidate phosphatase catalyzes the conversion of phosphatidic acid into diacylglycerol. Last, the enzyme diacylglycerol O-acyltransferase synthesizes triacylglycerol from diacylglycerol and a fatty acyl-CoA.

Pathway: De Novo Triacylglycerol Biosynthesis TG(20:3(5Z,8Z,11Z)/18:1(11Z)/20:3(8Z,11Z,14Z)) (PW162114)